Tetrahydrobiopterin metabolism in Streptococcus agalactiae GB00092
Subsystem of AGORA2 Streptococcus agalactiae GB00092, a genome-scale metabolic model of Streptococcus agalactiae GB00092, version 2.01. It holds 3 reactions and 3 genes.

1. 6, 7-Dihydropteridine Reductase, EC 1.5.1.34
   6,7-dihydrobiopterin + H+ + NADH -> NAD+ + 5,6,7,8-tetrahydrobiopterin  (cytosol)
   Genes: SAG0309_RS120010 or SAG0309_RS115010

2. GTP Cyclohydrolase I, EC 3.5.4.16
   GTP + H2O -> 7,8-dihydroneopterin 3-triphosphate(4-) + Formate + H+  (cytosol)
   Genes: 1154900.3.773_1.peg

3. NADPH:6, 7-Dihydropteridine Oxidoreductase Ec:1.5.1.34
   6,7-dihydrobiopterin + H+ + NADPH -> NADP+ + 5,6,7,8-tetrahydrobiopterin  (cytosol)
   Genes: SAG0309_RS115010 or SAG0309_RS120010